NAD metabolism in Helicobacter pylori Hp H 44
Subsystem of AGORA2 Helicobacter pylori Hp H 44, a genome-scale metabolic model of Helicobacter pylori Hp H 44, version 2.01. It holds 15 reactions and 13 genes.
Reactions are grouped by the subsystem they have in other AGORA2 strains.

1. L-aspartate oxidase, EC 1.4.3.16
   L-aspartate + Fumarate -> H+ + Iminoaspartate + Succinate  (cytoplasm)

2. quinolinate synthase, EC 4.1.99.-
   Dihydroxyacetone phosphate + Iminoaspartate -> 2 H2O + phosphate + quinolinate(2-)  (cytoplasm)
   Genes: 992049.3.1471.peg

3. Nicotinate-Nucleotide Diphosphorylase (Carboxylating), EC 2.4.2.19
   2 H+ + 5-Phospho-alpha-D-ribose 1-diphosphate + quinolinate(2-) -> CO2 + Nicotinate D-ribonucleotide + Diphosphate  (cytoplasm)
   Genes: 992049.3.1470.peg

4. Nicotinate-Nucleotide Adenylyltransferase, EC 2.7.7.1, 2.7.7.18
   ATP + H+ + Nicotinate D-ribonucleotide -> Deamino-NAD+ + Diphosphate  (cytoplasm)
   Genes: 992049.3.1450.peg

5. NAD synthase (nh3), EC 6.3.1.5, 6.3.5.1
   ATP + Deamino-NAD+ + Ammonium -> AMP + H+ + NAD+ + Diphosphate  (cytoplasm)
   Genes: 992049.3.415.peg

6. Deamino-NAD+ Nucleotidohydrolase, EC 3.6.1.9
   Deamino-NAD+ + H2O <-> AMP + 2 H+ + Nicotinate D-ribonucleotide  (cytoplasm)
   Genes: WP_000708969.1

7. Nicotinate-nucleotide dimethylbenzimidazole phosphoribosyltransferase, EC 2.4.2.21
   5,6-Dimethylbenzimidazole + Nicotinate D-ribonucleotide -> N1-(5-Phospho-alpha-D-ribosyl)-5,6-dimethylbenzimidazole + H+ + Nicotinate  (cytoplasm)

8. NAPRTase, EC 2.4.2.11
   H+ + Nicotinate + 5-Phospho-alpha-D-ribose 1-diphosphate -> Nicotinate D-ribonucleotide + Diphosphate  (cytoplasm)
   Genes: WP_000559399.1

9. nucleotide phosphatase, EC 2.4.2.1
   H+ + Nicotinate + alpha-D-Ribose 1-phosphate <-> Nicotinate D-ribonucleoside + phosphate  (cytoplasm)
   Genes: AYS73_RS06185 or WP_000187717.1 or WP_001883532.1 or WP_000725455.1

10. NAD diphosphatase, EC 3.6.1.22, 3.6.1.9
   H2O + NAD+ -> AMP + 2 H+ + NMN  (cytoplasm)
   Genes: WP_000708969.1

11. nicotinamide-nucleotide adenylyltransferase, EC 2.7.7.1, 2.7.7.18
   ATP + H+ + NMN -> NAD+ + Diphosphate  (cytoplasm)
   Genes: AYS73_RS07010

12. NMN phosphatase, EC 3.1.3.2
   ADP + H+ + NMN -> ATP + N-Ribosylnicotinamide  (cytoplasm)
   Genes: AYS73_RS02120

13. Purine-Nucleoside Phosphorylase, EC 2.4.2.-, 2.4.2.1
   phosphate + N-Ribosylnicotinamide <-> H+ + Nicotinamide + alpha-D-Ribose 1-phosphate  (cytoplasm)
   Genes: AYS73_RS06185 or WP_000725455.1 or WP_001883532.1 or WP_000187717.1

14. NAD Kinase, EC 2.7.1.23
   ATP + NAD+ -> ADP + H+ + NADP+  (cytoplasm)
   Genes: AYS73_RS07220

15. NAD kinase (dTTP), EC 2.7.1.23
   dTTP + NAD+ -> dTDP + H+ + NADP+  (cytoplasm)
   Genes: AYS73_RS07220